AGORA2 Helicobacter pylori Gambia94 24: Respiration
Organism: Helicobacter pylori Gambia94 24
6 reactions and 6 genes.
Reactions are grouped by the subsystem they have in other AGORA2 strains.

- ADP [cytoplasm] + 4 H+ [periplasm] + phosphate [cytoplasm] -> ATP [cytoplasm] + H2O [cytoplasm] + 3 H+ [cytoplasm]. ATP synthase (four protons for one ATP), periplasmatic, no gene assigned.
- 2 Ferrocytochrome C + 2 H+ + 0.5 O2 -> 2 Ferricytochrome c + H2O in the cytoplasm. cytochrome-c oxidase (2 protons) (EC 1.9.3.1), encoded by HPGAM_RS00750 or HPGAM_RS00745 or HPGAM_RS00740 or HPGAM_RS00735.
- 4 H+ [cytoplasm] + Menaquinol 8 [cytoplasm] + 0.5 O2 [cytoplasm] -> H2O [cytoplasm] + 4 H+ [periplasm] + Menaquinone 8 [cytoplasm]. Cytochrome oxidase, proton pump (Menaquinol), periplasmatic, no gene assigned.
- 2 Fe2+ + H+ + NAD+ <-> 2 Fe3+ + NADH in the cytoplasm. Fe2 NAD oxidoreductase, encoded by HPGAM_RS01340.
- H+ + NADH + Riboflavin -> NAD+ + Reduced riboflavin in the cytoplasm. flavin reductase (NAD) (EC 1.5.1.36, 1.5.1.41), encoded by HPGAM_RS02895.
- 4.5 H+ [cytoplasm] + NADH [cytoplasm] + Ubiquinone-8 [cytoplasm] -> 3.5 H+ [periplasm] + NAD+ [cytoplasm] + Ubiquinol-8 [cytoplasm]. NADH dehydrogenase (ubiquinone-8 & 3.5 protons), periplasmatic, no gene assigned.